AGORA2 Bacteroides dorei CL03T12C01: Sphingolipid metabolism
Organism: Bacteroides dorei CL03T12C01
7 reactions and 49 genes.

reaction | equation | compartment | EC | gene rule | PMID
N-Acetyl-D-galactosaminyl-(N-acetylneuraminyl)-D-galactosyl-D-glucosylceramide Hydrolase | N-Acetyl-D-galactosaminyl-1,4-beta-N-acetylneuraminyl-2,3-alpha-D- galactosyl-1,4-beta-D-glucosylceramide + Water <=> N-acetylneuraminate + GA2 | cytosol | - | ABI39_RS00690 or WP_007855486.1 or ABI39_RS07155 or WP_007839541.1 | -
(N-Acetylneuraminyl)-D-galactosyl-D-glucosylceramide hydrolase | beta-D-Galactosyl-1,4-beta-D-glucosylceramide + N-acetylneuraminate <=> alpha-N-acetylneuraminosyl-(2->3)-beta-D-galactosyl-(1->4)-beta-D-glucosylceramide(1-) + Water | cytosol | - | ABI39_RS07155 or WP_007839541.1 or WP_007855486.1 or ABI39_RS00690 | -
beta-D-Galactosyl-1,4-beta-D-glucosylceramide galactohydrolase | beta-D-Galactosyl-1,4-beta-D-glucosylceramide + Water <=> D-Galactose + D-glucosyl-N-acylsphingosine | cytosol | - | ABI39_RS08585 or ABI39_RS04030 or WP_007856148.1 or ABI39_RS02150 or WP_007856314.1 or ABI39_RS09130 or ABI39_RS13530 or WP_007848267.1 or ABI39_RS19110 or ABI39_RS14600 or galB [WP_007832024.1] or ABI39_RS13485 or WP_007852574.1 or GKD17_RS07690 [WP_007852566.1] or ABI39_RS06615 or GKD17_RS04415 [WP_007836948.1] or ABI39_RS00995 or WP_007840419.1 or WP_007855247.1 or ABI39_RS21285 or WP_007847900.1 or WP_007853410.1 or ABI39_RS02795 or WP_007856084.1 or ABI39_RS04555 or ABI39_RS09135 or ABI39_RS00675 or ABI39_RS04090 or ABI39_RS00880 or ABI39_RS08955 or ABI39_RS13525 or ABI39_RS03050 or GKD17_RS18615 [WP_007833103.1] or ABI39_RS10915 or ABI39_RS00990 or ABI39_RS01000 or ABI39_RS10700 or ABI39_RS05720 or WP_032951021.1 or GKD17_RS17125 [WP_007831526.1] or ABI39_RS02570 or GKD17_RS18205 [WP_007830905.1] | -
beta-D-Galactosyl-1,4-beta-D-glucosylceramide galactohydrolase | beta-D-Galactosyl-1,4-beta-D-glucosylceramide + Water <=> beta D-Galactose + D-glucosyl-N-acylsphingosine | cytosol | - | ABI39_RS08585 or WP_007856148.1 or ABI39_RS04030 or ABI39_RS09130 or WP_007848267.1 or ABI39_RS13530 or WP_007856314.1 or ABI39_RS02150 or galB [WP_007832024.1] or ABI39_RS19110 or ABI39_RS14600 or GKD17_RS07690 [WP_007852566.1] or WP_007852574.1 or ABI39_RS13485 or ABI39_RS00995 or ABI39_RS06615 or GKD17_RS04415 [WP_007836948.1] or ABI39_RS21285 or WP_007840419.1 or WP_007855247.1 or WP_007847900.1 or WP_007853410.1 or ABI39_RS02795 or WP_007856084.1 or ABI39_RS09135 or ABI39_RS04555 or ABI39_RS00675 or ABI39_RS13525 or ABI39_RS08955 or ABI39_RS04090 or ABI39_RS00880 or GKD17_RS18615 [WP_007833103.1] or ABI39_RS03050 or ABI39_RS01000 or ABI39_RS10700 or ABI39_RS05720 or WP_032951021.1 or ABI39_RS10915 or ABI39_RS00990 or GKD17_RS18205 [WP_007830905.1] or GKD17_RS17125 [WP_007831526.1] or ABI39_RS02570 | -
Sphingomyelin Phosphodiesterase | Water + sphingomyelin betaine => choline phosphate(1-) + N-acylsphingosine + proton | cytosol | 3.1.4.12 | ABI39_RS13925 | -
Sialidase, Cytosol (Neu2) | N-acetylneuraminosyl-D-galactosyl-N-acetyl-D-galactosaminyl-(N-acetylneuraminosyl)-D-galactosyl-D-glucosylceramide dianion + Water => N-acetylneuraminate + ganglioside GM1 | cytosol | - | ABI39_RS07155 or WP_007839541.1 or ABI39_RS00690 or WP_007855486.1 | -
Sulfatide sulfohydrolase | Galactosylceramidesulfate + Water <=> D-galactosyl-N-acylsphingosine + 2 proton + sulfate | cytosol | - | WP_007851033.1 or ABI39_RS06355 | -

Genes: ABI39_RS00690, WP_007855486.1, ABI39_RS07155, WP_007839541.1, ABI39_RS08585, ABI39_RS04030, WP_007856148.1, ABI39_RS02150, WP_007856314.1, ABI39_RS09130, ABI39_RS13530, WP_007848267.1, ABI39_RS19110, ABI39_RS14600, galB, ABI39_RS13485, WP_007852574.1, GKD17_RS07690, ABI39_RS06615, GKD17_RS04415, ABI39_RS00995, WP_007840419.1, WP_007855247.1, ABI39_RS21285, WP_007847900.1, WP_007853410.1, ABI39_RS02795, WP_007856084.1, ABI39_RS04555, ABI39_RS09135, ABI39_RS00675, ABI39_RS04090, ABI39_RS00880, ABI39_RS08955, ABI39_RS13525, ABI39_RS03050, GKD17_RS18615, ABI39_RS10915, ABI39_RS00990, ABI39_RS01000, ABI39_RS10700, ABI39_RS05720, WP_032951021.1, GKD17_RS17125, ABI39_RS02570, GKD17_RS18205, ABI39_RS13925, WP_007851033.1, ABI39_RS06355